One subsystem of Draft network from reut st, a genome-scale metabolic model of Ralstonia pseudosolanacearum GMI1000: 8 reactions and 7 genes.
The model file names no subsystems; reactions are grouped by the subsystem or pathway that their identifiers have in BiGG, VMH, KEGG or MetaCyc, so a group may be only a fragment of its pathway.

1. aldehyde dehydrogenase (NAD+), EC 1.2.1.3
   D_Glyceraldehyde + H2O + Nicotinamide adenine dinucleotide ⇌ Nicotinamide adenine dinucleotide reduced + 2 H + glyc_R  (cytosol)
   Genes: (RSp0226) or (RSp0827) or (RSc2350) or (RSc3128) or (no_ortholog)

2. triacylglycerol lipase, EC 3.1.1.3
   0 + H2O → 0.105 9Z Octadecenoic acid + 0.008 Octadecanoic_acid + 0.001 Myristoleic_acid + 0.028 pentadecanoic acid _C15:0 + 0.105 heptadecanoic acid _C17:0 + 0.255 Hexadecanoate + 0.01 pentadecenoic acid C15:1 + 0.012 nonadecanoic acid C19:0 + 0.414 Tetradecanoic_acid + 0.06 hexadecenoate n C16:1 + 0.002 Dodecanoate  (cytosol)
   Genes: no_ortholog

3. alcohol dehydrogenase (glycerol), EC 1.1.1.21
   D_Glyceraldehyde + Nicotinamide adenine dinucleotide phosphate _reduced + H ⇌ Nicotinamide adenine dinucleotide phosphate + Glycerol  (cytosol)
   Genes: (RSc1154) or (no_ortholog)

4. glycerol kinase, EC 2.7.1.30
   ATP + Glycerol → Glycerol 3 phosphate + H + ADP  (cytosol)
   Genes: (RSc3052) or (no_ortholog)

5. alcohol dehydrogenase (glycerol), EC 1.1.1.21
   H + Nicotinamide adenine dinucleotide reduced + D_Glyceraldehyde ⇌ Glycerol + Nicotinamide adenine dinucleotide  (cytosol)
   Genes: (RSc1154) or (no_ortholog)

6. triacylglycerol lipase, EC 3.1.1.3
   H2O + 1 2 Diacyl sn glycerol Ralstonia eutropha specific → 0.06 hexadecenoate n C16:1 + 0.012 nonadecanoic acid C19:0 + 0.001 Myristoleic_acid + 0.01 pentadecenoic acid C15:1 + 1 Acylglycerol Ralstonia eutropha specific + 0.008 Octadecanoic_acid + 0.028 pentadecanoic acid _C15:0 + 0.255 Hexadecanoate + 0.105 9Z Octadecenoic acid + 0.414 Tetradecanoic_acid + 0.105 heptadecanoic acid _C17:0 + 0.002 Dodecanoate  (cytosol)
   Genes: no_ortholog

7. triacylglycerol lipase, EC 3.1.1.3
   H2O + 1 2 Diacyl sn glycerol Ralstonia eutropha specific → 0.013 Octadecanoic_acid + 0.175 hexadecenoate n C16:1 + 1 Acylglycerol Ralstonia eutropha specific + 0.419 Tetradecanoic_acid + 0.007 pentadecanoic acid _C15:0 + 0.007 Dodecanoate + 0.112 9Z Octadecenoic acid + 0.254 Hexadecanoate + 0.007 Heptadecenoic acid C17:1 + 0.006 heptadecanoic acid _C17:0  (cytosol)
   Genes: no_ortholog

8. triacylglycerol lipase, EC 3.1.1.3
   0 + H2O → 0.006 heptadecanoic acid _C17:0 + 0.112 9Z Octadecenoic acid + 0.419 Tetradecanoic_acid + 0.007 Heptadecenoic acid C17:1 + 0.007 pentadecanoic acid _C15:0 + 0.013 Octadecanoic_acid + 0.254 Hexadecanoate + 0.007 Dodecanoate + 0.175 hexadecenoate n C16:1  (cytosol)
   Genes: no_ortholog

Genes: RSp0226, RSp0827, RSc2350, RSc3128, no_ortholog, RSc1154, RSc3052

Subsystem: Glycerolipid Metabolism